One subsystem of AGORA2 Staphylococcus aureus M0104, a genome-scale metabolic model of Staphylococcus aureus M0104, version 2.01: 4 reactions and 5 genes.

reaction | equation | compartment | EC | gene rule | PMID
8-amino-7-oxononanoate synthase | L-alanine + proton + Pimeloyl-CoA <=> 8-Amino-7-oxononanoate + Carbon dioxide + Coenzyme A | cytosol | 2.3.1.47 | - | -
adenosylmethionine-8-amino-7-oxononanoate transaminase | 8-Amino-7-oxononanoate + S-Adenosyl-L-methionine <=> S-Adenosyl-4-methylthio-2-oxobutanoate + 7,8-Diaminononanoate | cytosol | 2.6.1.62 | 1224919.3.414.peg | -
biotin-carboxyl-carrier-protein:carbon-dioxide ligase (ADP-forming) | Holocarboxylase (biotin covalent bound to Lys residue of apoC) + ATP + Bicarbonate => ADP + Carboxybiotin-carboxyl-carrier protein + proton + hydrogenphosphate | cytosol | - | B952_RS15430 and B952_RS14780 and B952_RS15425 and unknown gene | -
Biotin synthase | S-Adenosyl-L-methionine + Dethiobiotin + Sulfur => Biotin + 5-Deoxyadenosine + proton + L-methionine | cytosol | 2.8.1.6 | 1224919.3.413.peg | -

Subsystem: Biotin metabolism